Path2Models BMID000000142160: Polyketide sugar unit biosynthesis
Organism: Clostridium difficile BI1
4 reactions and 4 genes.
The model assigns no subsystems; reactions are grouped by the KEGG pathway of their KEGG reaction, so a group may be only a fragment of its pathway. Arrows are two-way because the pipeline did not curate directions.

reaction | equation | compartment | EC | gene rule | PMID
MNXR19172_i: dTDP-6-deoxy-L-talose:NADP+ 4-oxidoreductase | H(+) + dTDP-4-dehydro-6-deoxy-L-mannose(2-) + NADPH <=> NADP(+) + dTDP-6-deoxy-beta-L-mannose | intracellular | 1.1.1.133, 1.1.1.134 | CDBI1_01190 | -
MNXR20325_i: dTDP-4-dehydro-6-deoxy-D-glucose 3,5-epimerase | dTDP-4-dehydro-6-deoxy-L-mannose(2-) <=> dTDP-4-dehydro-6-deoxy-alpha-D-glucose | intracellular | 5.1.3.13 | CDBI1_01200 | -
MNXR5009_i: dTDPglucose 4,6-hydro-lyase | H2O + dTDP-4-dehydro-6-deoxy-alpha-D-glucose <=> dTDP-alpha-D-glucose | intracellular | 4.2.1.46 | CDBI1_01205 | -
MNXR31449_i: dTTP:alpha-D-glucose-1-phosphate thymidylyltransferase | H(+) + diphosphate(3-) + dTDP-alpha-D-glucose <=> H(+) + dTTP(3-) + alpha-D-glucose 1-phosphate(2-) | intracellular | 2.7.7.24, 2.7.7.33 | CDBI1_01195 | -